One subsystem of ModelinRefCondition_phpyr_c (bgoli/cbmpy-dev), a genome-scale metabolic model of an organism or community that the file does not name: 23 reactions.
The model file names no subsystems; reactions are grouped by the subsystem or pathway that their identifiers have in BiGG, VMH, KEGG or MetaCyc, so a group may be only a fragment of its pathway.

1. Na+/glutamate symport (periplasm)
   L-Glutamate [periplasm] + Sodium [periplasm] → L-Glutamate [cytosol] + Sodium [cytosol]

2. hydrogen transport
   H2 [periplasm] ⇌ H2 [cytosol]

3. manganese (Mn+2) transport in via proton symport (periplasm)
   H+ [periplasm] + Mn2+ [periplasm] → H+ [cytosol] + Mn2+ [cytosol]

4. Bicarbonate transport via ABC system (periplasm)
   ATP [cytosol] + H2O [cytosol] + Bicarbonate [periplasm] → ADP [cytosol] + H+ [cytosol] + Bicarbonate [cytosol] + Phosphate [cytosol]

5. Bicarbonate transport (Na/HCO3 cotransport periplasme)
   Sodium [periplasm] + Bicarbonate [periplasm] → Bicarbonate [cytosol] + Sodium [cytosol]

6. L-histidine transport via ABC system (periplasm), EC 3.6.3.21
   ATP [cytosol] + H2O [cytosol] + L-Histidine [periplasm] → ADP [cytosol] + H+ [cytosol] + Phosphate [cytosol] + L-Histidine [cytosol]

7. putrescine transport in via proton symport
   H+ [periplasm] + Putrescine [periplasm] → H+ [cytosol] + Putrescine [cytosol]

8. L-proline transport via ABC system (periplasm)
   ATP [cytosol] + H2O [cytosol] + L-Proline [periplasm] → ADP [cytosol] + H+ [cytosol] + Phosphate [cytosol] + L-Proline [cytosol]

9. acetate reversible transport via proton symport (periplasm)
   H+ [periplasm] + Acetate [periplasm] ⇌ H+ [cytosol] + Acetate [cytosol]

10. L-alanine transport via ABC system (periplasm)
   ATP [cytosol] + H2O [cytosol] + L-Alanine [periplasm] → ADP [cytosol] + H+ [cytosol] + Phosphate [cytosol] + L-Alanine [cytosol]

11. D-glucose transport in via proton symport (periplasm)
   H+ [periplasm] + D-Glucose [periplasm] ⇌ D-Glucose [cytosol] + H+ [cytosol]

12. putrescine transport via ABC system (periplasm), EC 3.6.3.31
   ATP [cytosol] + H2O [cytosol] + Putrescine [periplasm] → ADP [cytosol] + H+ [cytosol] + Phosphate [cytosol] + Putrescine [cytosol]

13. L-leucine transport via ABC system (periplasm)
   ATP [cytosol] + H2O [cytosol] + L-Leucine [periplasm] → ADP [cytosol] + H+ [cytosol] + Phosphate [cytosol] + L-Leucine [cytosol]

14. CO2 transport via diffusion ( cytosol to periplasm )
   CO2 [cytosol] → CO2 [periplasm]

15. L-arginine transport via ABC system (periplasm), EC 3.6.3.21
   ATP [cytosol] + H2O [cytosol] + L-Arginine [periplasm] → ADP [cytosol] + H+ [cytosol] + Phosphate [cytosol] + L-Arginine [cytosol]

16. co transport via diffusion (periplasm to cytosol)
   Carbon monoxide [periplasm] ⇌ Carbon monoxide [cytosol]

17. L-lysine transport via ABC system (periplasm), EC 3.6.3.21
   ATP [cytosol] + H2O [cytosol] + L-Lysine [periplasm] → ADP [cytosol] + H+ [cytosol] + Phosphate [cytosol] + L-Lysine [cytosol]

18. calcium transport via ABC system (periplasm), EC 3.6.3, 3.6.3.8
   ATP [cytosol] + H2O [cytosol] + Calcium [periplasm] → ADP [cytosol] + H+ [cytosol] + Phosphate [cytosol] + Calcium [cytosol]

19. Nitrate transport via ABC system (periplasm), EC 3.6.3.26
   ATP [cytosol] + H2O [cytosol] + Nitrate [periplasm] → ADP [cytosol] + H+ [cytosol] + Phosphate [cytosol] + Nitrate [cytosol]

20. spermidine transport via ABC system (periplasm), EC 3.6.3.31
   ATP [cytosol] + H2O [cytosol] + Spermidine [periplasm] → ADP [cytosol] + H+ [cytosol] + Phosphate [cytosol] + Spermidine [cytosol]

21. H2O transport via diffusion (periplasm)
   H2O [periplasm] ⇌ H2O [cytosol]

22. L-glutamine transport via ABC system (periplasm), EC 3.6.3.21
   ATP [cytosol] + H2O [cytosol] + L-Glutamine [periplasm] → ADP [cytosol] + H+ [cytosol] + Phosphate [cytosol] + L-Glutamine [cytosol]

23. Cyanate transport via proton symport (periplasm)
   H+ [periplasm] + Cyanate [periplasm] → H+ [cytosol] + Cyanate [cytosol]

Subsystem: Transport, Inner Membrane